Cardiolipin Biosynthesis CL(11:0/i-20:0/22:0/25:0) (SMP0188809)

Organism: Homo sapiens
Category: Metabolite Pathway / Metabolic

Summary:
Cardiolipin (CL) is an important component of the inner mitochondrial membrane where it constitutes about 20% of the total lipid composition. It is essential for the optimal function of numerous enzymes that are involved in mitochondrial energy metabolism (Wikipedia). Cardiolipin biosynthesis occurs mainly in the mitochondria, but there also exists an alternative synthesis route for CDP-diacylglycerol that takes place in the endoplasmic reticulum. This second route may supplement this pathway. All membrane-localized enzymes are coloured dark green in the image. First, dihydroxyacetone phosphate (or glycerone phosphate) from glycolysis is used by the cytosolic enzyme glycerol-3-phosphate dehydrogenase [NAD(+)] to synthesize sn-glycerol 3-phosphate. Second, the mitochondrial outer membrane enzyme glycerol-3-phosphate acyltransferase esterifies an acyl-group to the sn-1 position of sn-glycerol 3-phosphate to form 1-acyl-sn-glycerol 3-phosphate (lysophosphatidic acid or LPA). Third, the enzyme 1-acyl-sn-glycerol-3-phosphate acyltransferase converts LPA into phosphatidic acid (PA or 1,2-diacyl-sn-glycerol 3-phosphate) by esterifying an acyl-group to the sn-2 position of the glycerol backbone. PA is then transferred to the inner mitochondrial membrane to continue cardiolipin synthesis. Fourth, magnesium-dependent phosphatidate cytidylyltransferase catalyzes the conversion of PA into CDP-diacylglycerol. Fifth, CDP-diacylglycerol--glycerol-3-phosphate 3-phosphatidyltransferase synthesizes phosphatidylglycerophosphate (PGP). Sixth, phosphatidylglycerophosphatase and protein-tyrosine phosphatase dephosphorylates PGP to form phosphatidylglycerol (PG). Last, cardiolipin synthase catalyzes the synthesis of cardiolipin by transferring a phosphatidyl group from a second CDP-diacylglycerol to PG. It requires a divalent metal cation cofactor.

References:
PMID 16678169, PMID 21173190, PMID 22409430, PMID 18238778, PMID 24549054, PMID 7772607, PMID 14702039, PMID 17974005